B_thetaiotaomicron_VPI5482 (cumbof/muODE): L-glutamate degradation II
Organism: an organism or community that the file does not name
8 reactions and 6 genes.

1. L-Aspartate:2-oxoglutarate aminotransferase, EC 2.6.1.1, 2.6.1.57, 2.6.1.27
   2-Oxoglutarate + L-Aspartate <-> L-Glutamate + Oxaloacetate  (cytosol)
   Genes: NC_004663_1_2474 or NC_004663_1_3461 or NC_004663_1_3813 or NC_004663_1_754
   KEGG R00355; MetaNetX MNXR96079

2. L-Phenylalanine:2-oxoglutarate aminotransferase, EC 2.6.1.1, 2.6.1.57, 2.6.1.27
   2-Oxoglutarate + L-Phenylalanine <-> L-Glutamate + Phenylpyruvate  (cytosol)
   Genes: NC_004663_1_2474 or NC_004663_1_3461 or NC_004663_1_3813 or NC_004663_1_754
   MetaNetX MNXR102631

3. L-Tyrosine:2-oxoglutarate aminotransferase, EC 2.6.1.1, 2.6.1.57, 2.6.1.27
   2-Oxoglutarate + L-Tyrosine <-> L-Glutamate + p-hydroxyphenylpyruvate  (cytosol)
   Genes: NC_004663_1_2474 or NC_004663_1_3461 or NC_004663_1_3813 or NC_004663_1_754
   KEGG R00734; MetaNetX MNXR105000

4. L-Cysteine:2-oxoglutarate aminotransferase, EC 2.6.1.1, 2.6.1.57, 2.6.1.27
   2-Oxoglutarate + L-Cysteine <-> L-Glutamate + Mercaptopyruvate  (cytosol)
   Genes: NC_004663_1_2474 or NC_004663_1_3461 or NC_004663_1_3813 or NC_004663_1_754
   KEGG R00895, R00896; MetaNetX MNXR96990

5. L-Cysteate:2-oxoglutarate aminotransferase, EC 2.6.1.1, 2.6.1.57, 2.6.1.27
   2-Oxoglutarate + L-Cysteate <-> L-Glutamate + 3-Sulfopyruvate  (cytosol)
   Genes: NC_004663_1_2474 or NC_004663_1_3461 or NC_004663_1_3813 or NC_004663_1_754
   KEGG R02433; MetaNetX MNXR95161

6. 3-Sulfino-L-alanine:2-oxoglutarate aminotransferase, EC 2.6.1.1, 2.6.1.57, 2.6.1.27
   2-Oxoglutarate + 3-Sulfinoalanine <-> L-Glutamate + 3-Sulfinopyruvate  (cytosol)
   Genes: NC_004663_1_2474 or NC_004663_1_3461 or NC_004663_1_3813 or NC_004663_1_754
   KEGG R02619; MetaNetX MNXR107620

7. L-erythro-4-Hydroxyglutamate:2-oxoglutarate aminotransferase, EC 2.6.1.1, 2.6.1.57, 2.6.1.27
   2-Oxoglutarate + (2S,4R)-2-amino-4-hydroxypentanedioate <-> L-Glutamate + (2R)-2-hydroxy-4-oxopentanedioate  (cytosol)
   Genes: NC_004663_1_2474 or NC_004663_1_3461 or NC_004663_1_3813 or NC_004663_1_754

8. L-Aspartate ammonia-lyase, EC 4.3.1.1
   L-Aspartate -> NH3 + Fumarate  (cytosol)
   Genes: NC_004663_1_1416 or NC_004663_1_2812
   KEGG R00490; MetaNetX MNXR96099